A KEGG organism pathway
Organism: Methylobacterium sp. CLZ (Prokaryotes > Bacteria > Alphaproteobacteria > Methylobacterium)
Genes are placed on KEGG's reference pathway by orthology. The organism may not use every step.
Only part of this genome's gene assignments is listed here.

Reactions:
- 3-Chloro-2-methyldienelactone => 3-Chloro-2-methylmaleylacetate. 3-Chloro-2-methyldienelactone + H2O <=> 3-Chloro-2-methylmaleylacetate (R09220, EC 3.1.1.45). Catalysed by carboxymethylenebutenolidase: CLZ_08155.
- 2-Chloro-5-methyl-cis-dienelactone => 2-Chloro-5-methylmaleylacetate. 2-Chloro-5-methyl-cis-dienelactone + H2O <=> 2-Chloro-5-methylmaleylacetate (R09222, EC 3.1.1.45). Catalysed by carboxymethylenebutenolidase: CLZ_08155.

Name of this pathway: Toluene degradation - Methylobacterium sp. CLZ
KEGG pathway mecl00623
Class: Metabolism > Xenobiotics biodegradation and metabolism
